# Metabolic pathways - Candidatus Blochmanniella pennsylvanica (part 1 of 4)
KEGG pathway bpn01100
Organism: Candidatus Blochmanniella pennsylvanica (Prokaryotes > Bacteria > Enterobacteria > Blochmanniella)
The steps and any description are KEGG's general ones. This genome's genes are matched to them by orthology.
Class: Pathway map

## Fatty acid biosynthesis, elongation (module M00083, complete in this genome)
1) Acetyl-[acyl-carrier protein] + Malonyl-[acyl-carrier protein] <=> Acetoacetyl-[acp]. Acetyl-[acyl-carrier protein] + Malonyl-[acyl-carrier protein] <=> Acetoacetyl-[acp] + CO2 + Acyl-carrier protein (R04355, EC 2.3.1.41). Catalysed by 3-oxoacyl-[acyl-carrier-protein] synthase I: fabB (BPEN_514).
2) Acetoacetyl-[acp] <=> (3R)-3-Hydroxybutanoyl-[acyl-carrier protein]. (3R)-3-Hydroxybutanoyl-[acyl-carrier protein] + NADP+ <=> Acetoacetyl-[acp] + NADPH + H+ (R04533, EC 1.1.1.100). Catalysed by 3-oxoacyl-[acyl-carrier protein] reductase: fabG (BPEN_416).
3) (3R)-3-Hydroxybutanoyl-[acyl-carrier protein] <=> But-2-enoyl-[acyl-carrier protein]. (3R)-3-Hydroxybutanoyl-[acyl-carrier protein] <=> But-2-enoyl-[acyl-carrier protein] + H2O (R04428, EC 4.2.1.59). Catalysed by 3-hydroxyacyl-[acyl-carrier protein] dehydratase / trans-2-decenoyl-[acyl-carrier protein] isomerase: fabA (BPEN_432); 3-hydroxyacyl-[acyl-carrier-protein] dehydratase: fabZ (BPEN_290).
4) But-2-enoyl-[acyl-carrier protein] <=> Butyryl-[acp]. Butyryl-[acp] + NAD+ <=> But-2-enoyl-[acyl-carrier protein] + NADH + H+ (R04429, EC 1.3.1.9). Catalysed by enoyl-[acyl-carrier protein] reductase I: fabI (BPEN_436). Alternatively: Butyryl-[acp] + NADP+ <=> But-2-enoyl-[acyl-carrier protein] + NADPH + H+ (R04430, EC 1.3.1.10). Catalysed by enoyl-[acyl-carrier protein] reductase I: fabI.
5) Butyryl-[acp] + Malonyl-[acyl-carrier protein] <=> 3-Oxohexanoyl-[acp]. Butyryl-[acp] + Malonyl-[acyl-carrier protein] <=> 3-Oxohexanoyl-[acp] + CO2 + Acyl-carrier protein (R04952, EC 2.3.1.41). Catalysed by 3-oxoacyl-[acyl-carrier-protein] synthase I: fabB.
6) 3-Oxohexanoyl-[acp] <=> (3R)-3-Hydroxyhexanoyl-[acyl-carrier protein]. (3R)-3-Hydroxyhexanoyl-[acyl-carrier protein] + NADP+ <=> 3-Oxohexanoyl-[acp] + NADPH + H+ (R04953, EC 1.1.1.100). Catalysed by 3-oxoacyl-[acyl-carrier protein] reductase: fabG.
7) (3R)-3-Hydroxyhexanoyl-[acyl-carrier protein] <=> trans-Hex-2-enoyl-[acp]. (3R)-3-Hydroxyhexanoyl-[acyl-carrier protein] <=> trans-Hex-2-enoyl-[acp] + H2O (R04954, EC 4.2.1.59). Catalysed by 3-hydroxyacyl-[acyl-carrier protein] dehydratase / trans-2-decenoyl-[acyl-carrier protein] isomerase: fabA; 3-hydroxyacyl-[acyl-carrier-protein] dehydratase: fabZ.
8) trans-Hex-2-enoyl-[acp] <=> Hexanoyl-[acp]. Hexanoyl-[acp] + NAD+ <=> trans-Hex-2-enoyl-[acp] + NADH + H+ (R04955, EC 1.3.1.9). Catalysed by enoyl-[acyl-carrier protein] reductase I: fabI. Alternatively: Hexanoyl-[acp] + NADP+ <=> trans-Hex-2-enoyl-[acp] + NADPH + H+ (R04956, EC 1.3.1.10). Catalysed by enoyl-[acyl-carrier protein] reductase I: fabI.
9) Hexanoyl-[acp] + Malonyl-[acyl-carrier protein] <=> 3-Oxooctanoyl-[acp]. Hexanoyl-[acp] + Malonyl-[acyl-carrier protein] <=> 3-Oxooctanoyl-[acp] + CO2 + Acyl-carrier protein (R04957, EC 2.3.1.41). Catalysed by 3-oxoacyl-[acyl-carrier-protein] synthase I: fabB.
10) 3-Oxooctanoyl-[acp] <=> (3R)-3-Hydroxyoctanoyl-[acyl-carrier protein]. (3R)-3-Hydroxyoctanoyl-[acyl-carrier protein] + NADP+ <=> 3-Oxooctanoyl-[acp] + NADPH + H+ (R04536, EC 1.1.1.100). Catalysed by 3-oxoacyl-[acyl-carrier protein] reductase: fabG.
11) (3R)-3-Hydroxyoctanoyl-[acyl-carrier protein] <=> trans-Oct-2-enoyl-[acp]. (3R)-3-Hydroxyoctanoyl-[acyl-carrier protein] <=> trans-Oct-2-enoyl-[acp] + H2O (R04537, EC 4.2.1.59). Catalysed by 3-hydroxyacyl-[acyl-carrier protein] dehydratase / trans-2-decenoyl-[acyl-carrier protein] isomerase: fabA; 3-hydroxyacyl-[acyl-carrier-protein] dehydratase: fabZ.
12) trans-Oct-2-enoyl-[acp] <=> Octanoyl-[acp]. Octanoyl-[acp] + NAD+ <=> trans-Oct-2-enoyl-[acp] + NADH + H+ (R04958, EC 1.3.1.9). Catalysed by enoyl-[acyl-carrier protein] reductase I: fabI. Alternatively: Octanoyl-[acp] + NADP+ <=> trans-Oct-2-enoyl-[acp] + NADPH + H+ (R04959, EC 1.3.1.10). Catalysed by enoyl-[acyl-carrier protein] reductase I: fabI.
13) Octanoyl-[acp] + Malonyl-[acyl-carrier protein] <=> 3-Oxodecanoyl-[acp]. Octanoyl-[acp] + Malonyl-[acyl-carrier protein] <=> 3-Oxodecanoyl-[acp] + CO2 + Acyl-carrier protein (R04960, EC 2.3.1.41). Catalysed by 3-oxoacyl-[acyl-carrier-protein] synthase I: fabB.
14) 3-Oxodecanoyl-[acp] <=> (3R)-3-Hydroxydecanoyl-[acyl-carrier protein]. (3R)-3-Hydroxydecanoyl-[acyl-carrier protein] + NADP+ <=> 3-Oxodecanoyl-[acp] + NADPH (R04534, EC 1.1.1.100). Catalysed by 3-oxoacyl-[acyl-carrier protein] reductase: fabG.
15) (3R)-3-Hydroxydecanoyl-[acyl-carrier protein] <=> trans-Dec-2-enoyl-[acp]. (3R)-3-Hydroxydecanoyl-[acyl-carrier protein] <=> trans-Dec-2-enoyl-[acp] + H2O (R04535, EC 4.2.1.59). Catalysed by 3-hydroxyacyl-[acyl-carrier protein] dehydratase / trans-2-decenoyl-[acyl-carrier protein] isomerase: fabA; 3-hydroxyacyl-[acyl-carrier-protein] dehydratase: fabZ.
16) trans-Dec-2-enoyl-[acp] <=> Decanoyl-[acp]. Decanoyl-[acp] + NAD+ <=> trans-Dec-2-enoyl-[acp] + NADH + H+ (R04961, EC 1.3.1.9). Catalysed by enoyl-[acyl-carrier protein] reductase I: fabI. Alternatively: Decanoyl-[acp] + NADP+ <=> trans-Dec-2-enoyl-[acp] + NADPH + H+ (R04962, EC 1.3.1.10). Catalysed by enoyl-[acyl-carrier protein] reductase I: fabI.
17) Decanoyl-[acp] + Malonyl-[acyl-carrier protein] <=> 3-Oxododecanoyl-[acp]. Decanoyl-[acp] + Malonyl-[acyl-carrier protein] <=> 3-Oxododecanoyl-[acp] + CO2 + Acyl-carrier protein (R04963, EC 2.3.1.41). Catalysed by 3-oxoacyl-[acyl-carrier-protein] synthase I: fabB.
18) 3-Oxododecanoyl-[acp] <=> (3R)-3-Hydroxydodecanoyl-[acyl-carrier protein]. (3R)-3-Hydroxydodecanoyl-[acyl-carrier protein] + NADP+ <=> 3-Oxododecanoyl-[acp] + NADPH + H+ (R04964, EC 1.1.1.100). Catalysed by 3-oxoacyl-[acyl-carrier protein] reductase: fabG.
19) (3R)-3-Hydroxydodecanoyl-[acyl-carrier protein] <=> trans-Dodec-2-enoyl-[acp]. (3R)-3-Hydroxydodecanoyl-[acyl-carrier protein] <=> trans-Dodec-2-enoyl-[acp] + H2O (R04965, EC 4.2.1.59). Catalysed by 3-hydroxyacyl-[acyl-carrier protein] dehydratase / trans-2-decenoyl-[acyl-carrier protein] isomerase: fabA; 3-hydroxyacyl-[acyl-carrier-protein] dehydratase: fabZ.
20) trans-Dodec-2-enoyl-[acp] <=> Dodecanoyl-[acyl-carrier protein]. Dodecanoyl-[acyl-carrier protein] + NAD+ <=> trans-Dodec-2-enoyl-[acp] + NADH + H+ (R04724, EC 1.3.1.9). Catalysed by enoyl-[acyl-carrier protein] reductase I: fabI. Alternatively: Dodecanoyl-[acyl-carrier protein] + NADP+ <=> trans-Dodec-2-enoyl-[acp] + NADPH + H+ (R04725, EC 1.3.1.10). Catalysed by enoyl-[acyl-carrier protein] reductase I: fabI.
21) Dodecanoyl-[acyl-carrier protein] + Malonyl-[acyl-carrier protein] <=> 3-Oxotetradecanoyl-[acp]. Dodecanoyl-[acyl-carrier protein] + Malonyl-[acyl-carrier protein] <=> 3-Oxotetradecanoyl-[acp] + CO2 + Acyl-carrier protein (R04726, EC 2.3.1.41). Catalysed by 3-oxoacyl-[acyl-carrier-protein] synthase I: fabB.
22) 3-Oxotetradecanoyl-[acp] <=> (3R)-3-Hydroxytetradecanoyl-[acyl-carrier protein]. (3R)-3-Hydroxytetradecanoyl-[acyl-carrier protein] + NADP+ <=> 3-Oxotetradecanoyl-[acp] + NADPH + H+ (R04566, EC 1.1.1.100). Catalysed by 3-oxoacyl-[acyl-carrier protein] reductase: fabG.
23) (3R)-3-Hydroxytetradecanoyl-[acyl-carrier protein] <=> trans-Tetradec-2-enoyl-[acp]. (3R)-3-Hydroxytetradecanoyl-[acyl-carrier protein] <=> trans-Tetradec-2-enoyl-[acp] + H2O (R04568, EC 4.2.1.59). Catalysed by 3-hydroxyacyl-[acyl-carrier protein] dehydratase / trans-2-decenoyl-[acyl-carrier protein] isomerase: fabA; 3-hydroxyacyl-[acyl-carrier-protein] dehydratase: fabZ.
24) trans-Tetradec-2-enoyl-[acp] <=> Tetradecanoyl-[acp]. Tetradecanoyl-[acp] + NAD+ <=> trans-Tetradec-2-enoyl-[acp] + NADH + H+ (R04966, EC 1.3.1.9). Catalysed by enoyl-[acyl-carrier protein] reductase I: fabI. Alternatively: Tetradecanoyl-[acp] + NADP+ <=> trans-Tetradec-2-enoyl-[acp] + NADPH + H+ (R04967, EC 1.3.1.10). Catalysed by enoyl-[acyl-carrier protein] reductase I: fabI.
25) Tetradecanoyl-[acp] + Malonyl-[acyl-carrier protein] <=> 3-Oxohexadecanoyl-[acp]. Tetradecanoyl-[acp] + Malonyl-[acyl-carrier protein] <=> 3-Oxohexadecanoyl-[acp] + CO2 + Acyl-carrier protein (R04968, EC 2.3.1.41). Catalysed by 3-oxoacyl-[acyl-carrier-protein] synthase I: fabB.
26) 3-Oxohexadecanoyl-[acp] <=> (3R)-3-Hydroxypalmitoyl-[acyl-carrier protein]. (3R)-3-Hydroxypalmitoyl-[acyl-carrier protein] + NADP+ <=> 3-Oxohexadecanoyl-[acp] + NADPH + H+ (R04543, EC 1.1.1.100). Catalysed by 3-oxoacyl-[acyl-carrier protein] reductase: fabG.
27) (3R)-3-Hydroxypalmitoyl-[acyl-carrier protein] <=> trans-Hexadec-2-enoyl-[acp]. (3R)-3-Hydroxypalmitoyl-[acyl-carrier protein] <=> trans-Hexadec-2-enoyl-[acp] + H2O (R04544, EC 4.2.1.59). Catalysed by 3-hydroxyacyl-[acyl-carrier protein] dehydratase / trans-2-decenoyl-[acyl-carrier protein] isomerase: fabA; 3-hydroxyacyl-[acyl-carrier-protein] dehydratase: fabZ.
28) trans-Hexadec-2-enoyl-[acp] <=> Hexadecanoyl-[acp]. Hexadecanoyl-[acp] + NAD+ <=> trans-Hexadec-2-enoyl-[acp] + NADH + H+ (R04969, EC 1.3.1.9). Catalysed by enoyl-[acyl-carrier protein] reductase I: fabI. Alternatively: Hexadecanoyl-[acp] + NADP+ <=> trans-Hexadec-2-enoyl-[acp] + NADPH + H+ (R04970, EC 1.3.1.10). Catalysed by enoyl-[acyl-carrier protein] reductase I: fabI.

## Pentose phosphate pathway (Pentose phosphate cycle) (module M00004, complete in this genome)
1) beta-D-Glucose 6-phosphate <=> D-Glucono-1,5-lactone 6-phosphate. beta-D-Glucose 6-phosphate + NADP+ <=> D-Glucono-1,5-lactone 6-phosphate + NADPH + H+ (R02736, EC 1.1.1.363, 1.1.1.49). Catalysed by glucose-6-phosphate 1-dehydrogenase: zwf (BPEN_464). Alternatively: beta-D-Glucose 6-phosphate + NAD+ <=> D-Glucono-1,5-lactone 6-phosphate + NADH + H+ (R10907, EC 1.1.1.363). Catalysed by glucose-6-phosphate 1-dehydrogenase: zwf.
2) D-Glucono-1,5-lactone 6-phosphate <=> 6-Phospho-D-gluconate. D-Glucono-1,5-lactone 6-phosphate + H2O <=> 6-Phospho-D-gluconate (R02035, EC 3.1.1.31). Catalysed by 6-phosphogluconolactonase: ybhE (BPEN_351).
3) 6-Phospho-D-gluconate <=> D-Ribulose 5-phosphate. 6-Phospho-D-gluconate + NADP+ <=> D-Ribulose 5-phosphate + CO2 + NADPH + H+ (R01528, EC 1.1.1.44). Catalysed by 6-phosphogluconate dehydrogenase: gnd (BPEN_485). Alternatively: 6-Phospho-D-gluconate + NAD+ <=> D-Ribulose 5-phosphate + CO2 + NADH + H+ (R10221, EC 1.1.1.343). Catalysed by 6-phosphogluconate dehydrogenase: gnd.
4) D-Ribulose 5-phosphate <=> D-Xylulose 5-phosphate (R01529, EC 5.1.3.1). Catalysed by ribulose-phosphate 3-epimerase: rpe (BPEN_590).
5) From the product of step 3: D-Ribulose 5-phosphate <=> D-Ribose 5-phosphate. D-Ribose 5-phosphate <=> D-Ribulose 5-phosphate (R01056, EC 5.3.1.6). Catalysed by ribose 5-phosphate isomerase A: rpiA (BPEN_263).
6) D-Ribose 5-phosphate + D-Xylulose 5-phosphate <=> Sedoheptulose 7-phosphate + D-Glyceraldehyde 3-phosphate. Sedoheptulose 7-phosphate + D-Glyceraldehyde 3-phosphate <=> D-Ribose 5-phosphate + D-Xylulose 5-phosphate (R01641, EC 2.2.1.1). Catalysed by transketolase: tktA (BPEN_533).
7) Sedoheptulose 7-phosphate + D-Glyceraldehyde 3-phosphate <=> D-Erythrose 4-phosphate + D-Fructose 6-phosphate (R08575, EC 2.2.1.2). Catalysed by transaldolase: talA (BPEN_532).
8) D-Erythrose 4-phosphate + D-Xylulose 5-phosphate <=> D-Fructose 6-phosphate + D-Glyceraldehyde 3-phosphate. D-Fructose 6-phosphate + D-Glyceraldehyde 3-phosphate <=> D-Erythrose 4-phosphate + D-Xylulose 5-phosphate (R01067, EC 2.2.1.1). Catalysed by transketolase: tktA.
9) D-Fructose 6-phosphate <=> alpha-D-Glucose 6-phosphate. alpha-D-Glucose 6-phosphate <=> D-Fructose 6-phosphate (R13199, EC 5.3.1.9). Catalysed by glucose-6-phosphate isomerase: pgi (BPEN_656).
10) alpha-D-Glucose 6-phosphate <=> beta-D-Glucose 6-phosphate (R02739, EC 5.3.1.9). Catalysed by glucose-6-phosphate isomerase: pgi.

## Valine/isoleucine biosynthesis, pyruvate => valine / 2-oxobutanoate => isoleucine (module M00019, complete in this genome)
1) Pyruvate <=> (S)-2-Acetolactate. (S)-2-Acetolactate + CO2 <=> 2 Pyruvate (R00226, EC 2.2.1.6). Catalysed by acetolactate synthase I/II/III large subunit: ilvG (BPEN_614); acetolactate synthase II small subunit: ilvM (BPEN_613).
2) (S)-2-Acetolactate <=> 3-Hydroxy-3-methyl-2-oxobutanoic acid (R05071, EC 1.1.1.86). Catalysed by ketol-acid reductoisomerase: ilvC (BPEN_609).
3) 3-Hydroxy-3-methyl-2-oxobutanoic acid => (R)-2,3-Dihydroxy-3-methylbutanoate. (R)-2,3-Dihydroxy-3-methylbutanoate + NADP+ <=> 3-Hydroxy-3-methyl-2-oxobutanoic acid + NADPH + H+ (R04440, EC 1.1.1.86). Catalysed by ketol-acid reductoisomerase: ilvC.
Alternative to steps 2-3: (S)-2-Acetolactate => (R)-2,3-Dihydroxy-3-methylbutanoate. (R)-2,3-Dihydroxy-3-methylbutanoate + NADP+ <=> (S)-2-Acetolactate + NADPH + H+ (R04439, EC 1.1.1.86). Catalysed by ketol-acid reductoisomerase: ilvC.
4) (R)-2,3-Dihydroxy-3-methylbutanoate <=> 3-Methyl-2-oxobutanoic acid. (R)-2,3-Dihydroxy-3-methylbutanoate <=> 3-Methyl-2-oxobutanoic acid + H2O (R04441, EC 4.2.1.9). Catalysed by dihydroxy-acid dehydratase: ilvD (BPEN_611).
5) 3-Methyl-2-oxobutanoic acid <=> L-Valine. L-Valine + 2-Oxoglutarate <=> 3-Methyl-2-oxobutanoic acid + L-Glutamate (R01214, EC 2.6.1.42). Catalysed by branched-chain amino acid aminotransferase: ilvE (BPEN_612).
6) New starting compound: 2-Oxobutanoate <=> (S)-2-Aceto-2-hydroxybutanoate. Pyruvate + 2-Oxobutanoate <=> (S)-2-Aceto-2-hydroxybutanoate + CO2 (R08648, EC 2.2.1.6). Catalysed by acetolactate synthase I/II/III large subunit: ilvG; acetolactate synthase II small subunit: ilvM.
7) (S)-2-Aceto-2-hydroxybutanoate <=> (R)-3-Hydroxy-3-methyl-2-oxopentanoate (R05069, EC 1.1.1.86). Catalysed by ketol-acid reductoisomerase: ilvC.
8) (R)-3-Hydroxy-3-methyl-2-oxopentanoate => (R)-2,3-Dihydroxy-3-methylpentanoate. (R)-2,3-Dihydroxy-3-methylpentanoate + NADP+ <=> (R)-3-Hydroxy-3-methyl-2-oxopentanoate + NADPH + H+ (R05068, EC 1.1.1.86). Catalysed by ketol-acid reductoisomerase: ilvC.
9) (R)-2,3-Dihydroxy-3-methylpentanoate <=> (S)-3-Methyl-2-oxopentanoic acid. (R)-2,3-Dihydroxy-3-methylpentanoate <=> (S)-3-Methyl-2-oxopentanoic acid + H2O (R05070, EC 4.2.1.9). Catalysed by dihydroxy-acid dehydratase: ilvD.
10) (S)-3-Methyl-2-oxopentanoic acid <=> L-Isoleucine. L-Isoleucine + 2-Oxoglutarate <=> (S)-3-Methyl-2-oxopentanoic acid + L-Glutamate (R02199, EC 2.6.1.42). Catalysed by branched-chain amino acid aminotransferase: ilvE.

## Histidine biosynthesis, PRPP => histidine (module M00026, complete in this genome)
1) 5-Phospho-alpha-D-ribose 1-diphosphate <=> 1-(5-Phospho-D-ribosyl)-ATP. 1-(5-Phospho-D-ribosyl)-ATP + Diphosphate <=> ATP + 5-Phospho-alpha-D-ribose 1-diphosphate (R01071, EC 2.4.2.17). Catalysed by ATP phosphoribosyltransferase: hisG (BPEN_477).
2) 1-(5-Phospho-D-ribosyl)-ATP <=> Phosphoribosyl-AMP. 1-(5-Phospho-D-ribosyl)-ATP + H2O <=> Phosphoribosyl-AMP + Diphosphate (R04035, EC 3.6.1.31). Catalysed by phosphoribosyl-AMP cyclohydrolase / phosphoribosyl-ATP pyrophosphohydrolase: hisI (BPEN_484).
3) Phosphoribosyl-AMP <=> 5-(5-Phospho-D-ribosylaminoformimino)-1-(5-phosphoribosyl)-imidazole-4-carboxamide. Phosphoribosyl-AMP + H2O <=> 5-(5-Phospho-D-ribosylaminoformimino)-1-(5-phosphoribosyl)-imidazole-4-carboxamide (R04037, EC 3.5.4.19). Catalysed by phosphoribosyl-AMP cyclohydrolase / phosphoribosyl-ATP pyrophosphohydrolase: hisI.
4) 5-(5-Phospho-D-ribosylaminoformimino)-1-(5-phosphoribosyl)-imidazole-4-carboxamide <=> N-(5'-Phospho-D-1'-ribulosylformimino)-5-amino-1-(5''-phospho-D-ribosyl)-4-imidazolecarboxamide (R04640, EC 5.3.1.16). Catalysed by phosphoribosylformimino-5-aminoimidazole carboxamide ribotide isomerase: hisA (BPEN_482).
5) N-(5'-Phospho-D-1'-ribulosylformimino)-5-amino-1-(5''-phospho-D-ribosyl)-4-imidazolecarboxamide <=> D-erythro-1-(Imidazol-4-yl)glycerol 3-phosphate. N-(5'-Phospho-D-1'-ribulosylformimino)-5-amino-1-(5''-phospho-D-ribosyl)-4-imidazolecarboxamide + L-Glutamine <=> D-erythro-1-(Imidazol-4-yl)glycerol 3-phosphate + 1-(5'-Phosphoribosyl)-5-amino-4-imidazolecarboxamide + L-Glutamate (R04558, EC 4.3.2.10). Catalysed by imidazole glycerol-phosphate synthase subunit HisF: hisF (BPEN_483); imidazole glycerol-phosphate synthase subunit HisH: hisH (BPEN_481).
6) D-erythro-1-(Imidazol-4-yl)glycerol 3-phosphate <=> 3-(Imidazol-4-yl)-2-oxopropyl phosphate. D-erythro-1-(Imidazol-4-yl)glycerol 3-phosphate <=> 3-(Imidazol-4-yl)-2-oxopropyl phosphate + H2O (R03457, EC 4.2.1.19). Catalysed by imidazoleglycerol-phosphate dehydratase / histidinol-phosphatase: hisB (BPEN_480).
7) 3-(Imidazol-4-yl)-2-oxopropyl phosphate <=> L-Histidinol phosphate. L-Histidinol phosphate + 2-Oxoglutarate <=> 3-(Imidazol-4-yl)-2-oxopropyl phosphate + L-Glutamate (R03243, EC 2.6.1.9). Catalysed by histidinol-phosphate aminotransferase: hisC (BPEN_479).
8) L-Histidinol phosphate <=> L-Histidinol. L-Histidinol phosphate + H2O <=> L-Histidinol + Orthophosphate (R03013, EC 3.1.3.15). Catalysed by imidazoleglycerol-phosphate dehydratase / histidinol-phosphatase: hisB.
9) L-Histidinol <=> L-Histidinal. L-Histidinol + NAD+ <=> L-Histidinal + NADH + H+ (R03012, EC 1.1.1.23). Catalysed by histidinol dehydrogenase: hisD (BPEN_478).
10) L-Histidinal <=> L-Histidine. L-Histidinal + H2O + NAD+ <=> L-Histidine + NADH + H+ (R01163, EC 1.1.1.23). Catalysed by histidinol dehydrogenase: hisD.

## Riboflavin biosynthesis, plants and bacteria, GTP => riboflavin/FMN/FAD (module M00125, complete in this genome)
1) GTP <=> 2,5-Diamino-6-(5-phospho-D-ribosylamino)pyrimidin-4(3H)-one. GTP + 4 H2O <=> Formate + 2,5-Diamino-6-(5-phospho-D-ribosylamino)pyrimidin-4(3H)-one + 2 Orthophosphate (R00425, EC 3.5.4.25). Catalysed by GTP cyclohydrolase II: ribA (BPEN_437).
2) 2,5-Diamino-6-(5-phospho-D-ribosylamino)pyrimidin-4(3H)-one <=> 5-Amino-6-(5'-phosphoribosylamino)uracil. 2,5-Diamino-6-(5-phospho-D-ribosylamino)pyrimidin-4(3H)-one + H2O <=> 5-Amino-6-(5'-phosphoribosylamino)uracil + Ammonia (R03459, EC 3.5.4.26). Catalysed by diaminohydroxyphosphoribosylaminopyrimidine deaminase / 5-amino-6-(5-phosphoribosylamino)uracil reductase: ribD (BPEN_240).
3) 5-Amino-6-(5'-phosphoribosylamino)uracil <=> 5-Amino-6-(5'-phospho-D-ribitylamino)uracil. 5-Amino-6-(5'-phospho-D-ribitylamino)uracil + NADP+ <=> 5-Amino-6-(5'-phosphoribosylamino)uracil + NADPH + H+ (R03458, EC 1.1.1.193). Catalysed by diaminohydroxyphosphoribosylaminopyrimidine deaminase / 5-amino-6-(5-phosphoribosylamino)uracil reductase: ribD.
4) 5-Amino-6-(5'-phospho-D-ribitylamino)uracil <=> 5-Amino-6-(1-D-ribitylamino)uracil. 5-Amino-6-(5'-phospho-D-ribitylamino)uracil + H2O <=> 5-Amino-6-(1-D-ribitylamino)uracil + Orthophosphate (R07280, EC 3.1.3.104). Catalysed by FMN hydrolase / 5-amino-6-(5-phospho-D-ribitylamino)uracil phosphatase: yigB (BPEN_599).
5) New starting compound: D-Ribulose 5-phosphate <=> L-3,4-Dihydroxybutan-2-one 4-phosphate. D-Ribulose 5-phosphate <=> L-3,4-Dihydroxybutan-2-one 4-phosphate + Formate (R07281, EC 4.1.99.12). Catalysed by 3,4-dihydroxy 2-butanone 4-phosphate synthase: ribB (BPEN_067).
6) 5-Amino-6-(1-D-ribitylamino)uracil + L-3,4-Dihydroxybutan-2-one 4-phosphate <=> 6,7-Dimethyl-8-(D-ribityl)lumazine. 5-Amino-6-(1-D-ribitylamino)uracil + L-3,4-Dihydroxybutan-2-one 4-phosphate <=> 6,7-Dimethyl-8-(D-ribityl)lumazine + 2 H2O + Orthophosphate (R04457, EC 2.5.1.78). Catalysed by 6,7-dimethyl-8-ribityllumazine synthase: ribH (BPEN_241).
7) 6,7-Dimethyl-8-(D-ribityl)lumazine <=> Riboflavin. 2 6,7-Dimethyl-8-(D-ribityl)lumazine <=> Riboflavin + 5-Amino-6-(1-D-ribitylamino)uracil (R00066, EC 2.5.1.9). Catalysed by riboflavin synthase: ribE (BPEN_377).
8) Riboflavin <=> FMN. ATP + Riboflavin <=> ADP + FMN (R00549, EC 2.7.1.26). Catalysed by riboflavin kinase / FMN adenylyltransferase: ribF (BPEN_121).
9) FMN <=> FAD. ATP + FMN <=> Diphosphate + FAD (R00161, EC 2.7.7.2). Catalysed by riboflavin kinase / FMN adenylyltransferase: ribF.

## Methionine biosynthesis, aspartate => homoserine => methionine (module M00017, complete in this genome)
1) L-Aspartate <=> 4-Phospho-L-aspartate. ATP + L-Aspartate <=> ADP + 4-Phospho-L-aspartate (R00480, EC 2.7.2.4). Catalysed by bifunctional aspartokinase / homoserine dehydrogenase 1: thrA (BPEN_115).
2) 4-Phospho-L-aspartate <=> L-Aspartate 4-semialdehyde. L-Aspartate 4-semialdehyde + Orthophosphate + NADP+ <=> 4-Phospho-L-aspartate + NADPH + H+ (R02291, EC 1.2.1.11). Catalysed by aspartate-semialdehyde dehydrogenase: asd (BPEN_594).
3) L-Aspartate 4-semialdehyde <=> L-Homoserine. L-Homoserine + NAD+ <=> L-Aspartate 4-semialdehyde + NADH + H+ (R01773, EC 1.1.1.3). Catalysed by bifunctional aspartokinase / homoserine dehydrogenase 1: thrA. Alternatively: L-Homoserine + NADP+ <=> L-Aspartate 4-semialdehyde + NADPH + H+ (R01775, EC 1.1.1.3). Catalysed by bifunctional aspartokinase / homoserine dehydrogenase 1: thrA.
4) L-Homoserine <=> O-Succinyl-L-homoserine. Succinyl-CoA + L-Homoserine <=> CoA + O-Succinyl-L-homoserine (R01777, EC 2.3.1.46). Catalysed by homoserine O-succinyltransferase/O-acetyltransferase: metA (BPEN_657).
5) O-Succinyl-L-homoserine <=> L-Cystathionine. O-Succinyl-L-homoserine + L-Cysteine <=> L-Cystathionine + Succinate (R03260, EC 2.5.1.48). Catalysed by cystathionine gamma-synthase: metB (BPEN_620).
6) From the product of step 3: L-Homoserine <=> O-Phospho-L-homoserine. ATP + L-Homoserine <=> ADP + O-Phospho-L-homoserine (R01771, EC 2.7.1.39). Catalysed by homoserine kinase: thrB (BPEN_116).
7) O-Phospho-L-homoserine <=> L-Cystathionine. Reaction R13363. No gene is listed for this step.
8) L-Cystathionine <=> L-Homocysteine. L-Cystathionine + H2O <=> L-Homocysteine + Ammonia + Pyruvate (R01286, EC 4.4.1.13). Catalysed by cysteine-S-conjugate beta-lyase: metC (BPEN_069).
9) L-Homocysteine <=> L-Methionine. 5-Methyltetrahydropteroyltri-L-glutamate + L-Homocysteine <=> Tetrahydropteroyltri-L-glutamate + L-Methionine (R04405, EC 2.1.1.14). Catalysed by 5-methyltetrahydropteroyltriglutamate--homocysteine methyltransferase: metE (BPEN_652).

## Deoxyribonucleotide biosynthesis, ADP/GDP/CDP/UDP => dATP/dGTP/dCTP/dUTP (module M00053, complete in this genome)
1) ADP <=> dADP. dADP + Thioredoxin disulfide + H2O <=> Thioredoxin + ADP (R02017, EC 1.17.4.1). Catalysed by ribonucleoside-diphosphate reductase alpha chain: nrdA (BPEN_494); ribonucleoside-diphosphate reductase beta chain: nrdB (BPEN_495).
2) dADP <=> dATP. ATP + dADP <=> ADP + dATP (R01137, EC 2.7.4.6). Catalysed by nucleoside-diphosphate kinase: ndk (BPEN_553).
3) New starting compound: GDP <=> dGDP. dGDP + Thioredoxin disulfide + H2O <=> GDP + Thioredoxin (R02019, EC 1.17.4.1). Catalysed by ribonucleoside-diphosphate reductase alpha chain: nrdA; ribonucleoside-diphosphate reductase beta chain: nrdB.
4) dGDP <=> dGTP. ATP + dGDP <=> ADP + dGTP (R01857, EC 2.7.4.6). Catalysed by nucleoside-diphosphate kinase: ndk.
5) New starting compound: CDP <=> dCDP. dCDP + Thioredoxin disulfide + H2O <=> Thioredoxin + CDP (R02024, EC 1.17.4.1). Catalysed by ribonucleoside-diphosphate reductase alpha chain: nrdA; ribonucleoside-diphosphate reductase beta chain: nrdB.
6) dCDP <=> dCTP. ATP + dCDP <=> ADP + dCTP (R02326, EC 2.7.4.6). Catalysed by nucleoside-diphosphate kinase: ndk.
7) New starting compound: UDP <=> dUDP. dUDP + Thioredoxin disulfide + H2O <=> Thioredoxin + UDP (R02018, EC 1.17.4.1). Catalysed by ribonucleoside-diphosphate reductase alpha chain: nrdA; ribonucleoside-diphosphate reductase beta chain: nrdB.
8) dUDP <=> dUTP. ATP + dUDP <=> ADP + dUTP (R02331, EC 2.7.4.6). Catalysed by nucleoside-diphosphate kinase: ndk.

## Shikimate pathway, phosphoenolpyruvate + erythrose-4P => chorismate (module M00022, complete in this genome)
1) Phosphoenolpyruvate + D-Erythrose 4-phosphate <=> 2-Dehydro-3-deoxy-D-arabino-heptonate 7-phosphate. Phosphoenolpyruvate + D-Erythrose 4-phosphate + H2O <=> 2-Dehydro-3-deoxy-D-arabino-heptonate 7-phosphate + Orthophosphate (R01826, EC 2.5.1.54). Catalysed by 3-deoxy-7-phosphoheptulonate synthase: aroF (BPEN_183).
2) 2-Dehydro-3-deoxy-D-arabino-heptonate 7-phosphate <=> 3-Dehydroquinate. 2-Dehydro-3-deoxy-D-arabino-heptonate 7-phosphate <=> 3-Dehydroquinate + Orthophosphate (R03083, EC 4.2.3.4). Catalysed by 3-dehydroquinate synthase: aroB (BPEN_591).
3) 3-Dehydroquinate <=> 3-Dehydroshikimate. 3-Dehydroquinate <=> 3-Dehydroshikimate + H2O (R03084, EC 4.2.1.10). Catalysed by 3-dehydroquinate dehydratase II: aroQ (BPEN_301).
4) 3-Dehydroshikimate <=> Shikimate. Shikimate + NADP+ <=> 3-Dehydroshikimate + NADPH + H+ (R02413, EC 1.1.1.25). Catalysed by shikimate dehydrogenase: aroE (BPEN_228).
5) Shikimate <=> Shikimate 3-phosphate. ATP + Shikimate <=> ADP + Shikimate 3-phosphate (R02412, EC 2.7.1.71). Catalysed by shikimate kinase: aroK (BPEN_592).
6) Shikimate 3-phosphate <=> 5-O-(1-Carboxyvinyl)-3-phosphoshikimate. Phosphoenolpyruvate + Shikimate 3-phosphate <=> Orthophosphate + 5-O-(1-Carboxyvinyl)-3-phosphoshikimate (R03460, EC 2.5.1.19). Catalysed by 3-phosphoshikimate 1-carboxyvinyltransferase: aroA (BPEN_393).
7) 5-O-(1-Carboxyvinyl)-3-phosphoshikimate <=> Chorismate. 5-O-(1-Carboxyvinyl)-3-phosphoshikimate <=> Chorismate + Orthophosphate (R01714, EC 4.2.3.5). Catalysed by chorismate synthase: aroC (BPEN_516).

## Tryptophan biosynthesis, chorismate => tryptophan (module M00023, complete in this genome)
1) Chorismate <=> Anthranilate. Chorismate + Ammonia <=> Anthranilate + Pyruvate + H2O (R00985, EC 4.1.3.27). Catalysed by anthranilate synthase component I: trpE (BPEN_438); anthranilate synthase component II: trpG (BPEN_439). Alternatively: Chorismate + L-Glutamine <=> Anthranilate + Pyruvate + L-Glutamate (R00986, EC 4.1.3.27). Catalysed by anthranilate synthase component I: trpE; anthranilate synthase component II: trpG.
2) Anthranilate <=> N-(5-Phospho-D-ribosyl)anthranilate. N-(5-Phospho-D-ribosyl)anthranilate + Diphosphate <=> Anthranilate + 5-Phospho-alpha-D-ribose 1-diphosphate (R01073, EC 2.4.2.18). Catalysed by anthranilate phosphoribosyltransferase: trpD (BPEN_440).
3) N-(5-Phospho-D-ribosyl)anthranilate <=> 1-(2-Carboxyphenylamino)-1-deoxy-D-ribulose 5-phosphate (R03509, EC 5.3.1.24). Catalysed by indole-3-glycerol phosphate synthase / phosphoribosylanthranilate isomerase: trpC (BPEN_441).
4) 1-(2-Carboxyphenylamino)-1-deoxy-D-ribulose 5-phosphate <=> Indoleglycerol phosphate. 1-(2-Carboxyphenylamino)-1-deoxy-D-ribulose 5-phosphate <=> Indoleglycerol phosphate + CO2 + H2O (R03508, EC 4.1.1.48). Catalysed by indole-3-glycerol phosphate synthase / phosphoribosylanthranilate isomerase: trpC.
